One subsystem of C_difficile_630 (cumbof/muODE), a genome-scale metabolic model of an organism or community that the file does not name: 26 reactions and 17 genes.

- ATP + Acetate <=> ADP + Acetylphosphate in the cytosol. ATP:acetate phosphotransferase (EC 2.7.2.1), encoded by NC_009089_1_1206 or NC_009089_1_1992.
- Phosphate + Acetyl-CoA <=> CoA + Acetylphosphate in the cytosol. acetyl-CoA:phosphate acetyltransferase (EC 2.3.1.8), encoded by NC_009089_1_122 or NC_009089_1_2514 or NC_009089_1_731.
- L-Lysine <=> L-beta-Lysine in the cytosol. L-Lysine 2,3-aminomutase (EC 5.4.3.2), encoded by NC_009089_1_2339.
- CoA + 3-Oxoadipyl-CoA => Acetyl-CoA + Succinyl-CoA in the cytosol. Succinyl-CoA:acetyl-CoA C-acyltransferase (EC 2.3.1.16, 2.3.1.9), encoded by NC_009089_1_1085 or NC_009089_1_2769.
- 2 Acetyl-CoA <=> CoA + Acetoacetyl-CoA in the cytosol. Acetyl-CoA:acetyl-CoA C-acetyltransferase (EC 2.3.1.16, 2.3.1.9), encoded by NC_009089_1_1085 or NC_009089_1_2769.
- Butyryl-CoA + Acetoacetate <=> Acetoacetyl-CoA + Butyrate in the cytosol. Butanoyl-CoA:acetoacetate CoA-transferase (EC 2.8.3.9), encoded by NC_009089_1_2770 and NC_009089_1_2771.
- Acetyl-CoA + Propionyl-CoA <=> CoA + 2-Methylacetoacetyl-CoA in the cytosol. acetyl-CoA:propanoyl-CoA 2-C-acetyltransferase (EC 2.3.1.16, 2.3.1.9), encoded by NC_009089_1_1085 or NC_009089_1_2769.
- Acetyl-CoA + Butyryl-CoA <=> CoA + 3-Oxohexanoyl-CoA in the cytosol. butanoyl-CoA:acetyl-CoA C-butanoyltransferase (EC 2.3.1.16, 2.3.1.9), encoded by NC_009089_1_1085 or NC_009089_1_2769.
- Acetyl-CoA + Octanoyl-CoA <=> CoA + 3-Oxodecanoyl-CoA in the cytosol. Octanoyl-CoA:acetyl-CoA C-acyltransferase (EC 2.3.1.16, 2.3.1.9), encoded by NC_009089_1_1085 or NC_009089_1_2769.
- Acetyl-CoA + Myristoyl-CoA <=> CoA + 3-Oxopalmitoyl-CoA in the cytosol. myristoyl-CoA:acetylCoA C-myristoyltransferase (EC 2.3.1.16, 2.3.1.9), encoded by NC_009089_1_1085 or NC_009089_1_2769.
- Acetyl-CoA + Decanoyl-CoA <=> CoA + 3-Oxododecanoyl-CoA in the cytosol. Decanoyl-CoA:acetyl-CoA C-acyltransferase (EC 2.3.1.16, 2.3.1.9), encoded by NC_009089_1_1085 or NC_009089_1_2769.
- Acetyl-CoA + Hexanoyl-CoA <=> CoA + 3-Oxooctanoyl-CoA in the cytosol. Hexanoyl-CoA:acetyl-CoA C-acyltransferase (EC 2.3.1.16, 2.3.1.9), encoded by NC_009089_1_1085 or NC_009089_1_2769.
- CoA + Benzoyl acetyl-CoA <=> H+ + Acetyl-CoA + Benzoyl-CoA in the cytosol. rxn03796 (EC 2.3.1.16, 2.3.1.9), encoded by NC_009089_1_1085 or NC_009089_1_2769.
- Acetyl-CoA + Acyl-CoA <=> CoA + 3-Oxoacyl-CoA in the cytosol. Acyl-CoA:acetyl-CoA C-acyltransferase (EC 2.3.1.16, 2.3.1.9), encoded by NC_009089_1_1085 or NC_009089_1_2769.
- Acetyl-CoA + Lauroyl-CoA <=> CoA + 3-Oxotetradecanoyl-CoA in the cytosol. Lauroyl-CoA:acetyl-CoA C-acyltransferase (EC 2.3.1.16, 2.3.1.9), encoded by NC_009089_1_1085 or NC_009089_1_2769.
- Acetyl-CoA + OPC6-CoA <=> CoA + 3-Oxo-OPC8-CoA in the cytosol. rxn07681 (EC 2.3.1.16, 2.3.1.9), encoded by NC_009089_1_1085 or NC_009089_1_2769.
- Acetyl-CoA + OPC4-CoA <=> CoA + 3-Oxo-OPC6-CoA in the cytosol. rxn07685 (EC 2.3.1.16, 2.3.1.9), encoded by NC_009089_1_1085 or NC_009089_1_2769.
- Acetyl-CoA + (+)-7-Isojasmonic acid CoA <=> CoA + 3-Oxo-OPC4-CoA in the cytosol. rxn07689 (EC 2.3.1.16, 2.3.1.9), encoded by NC_009089_1_1085 or NC_009089_1_2769.
- Acetyl-CoA + (4Z,7Z,10Z,13Z,16Z,19Z)-Docosahexaenoyl-CoA <=> CoA + (6Z,9Z,12Z,15Z,18Z,21Z)-3-Oxotetracosahexa-6,9,12,15,18,21-enoyl-CoA in the cytosol. rxn07727 (EC 2.3.1.16, 2.3.1.9), encoded by NC_009089_1_1085 or NC_009089_1_2769.
- Acetyl-CoA + (4Z,7Z,10Z,13Z,16Z)-Docosapentaenoyl-CoA <=> CoA + (6Z,9Z,12Z,15Z,18Z)-3-Oxotetracosapenta-6,9,12,15,18-enoyl-CoA in the cytosol. rxn07743 (EC 2.3.1.16, 2.3.1.9), encoded by NC_009089_1_1085 or NC_009089_1_2769.
- CoA + 7-Methyl-3-oxo-6-octenoyl-CoA <=> Acetyl-CoA + 5-Methylhex-4-enoyl-CoA in the cytosol. 7-methyl-3-oxo-6-octenoyl-CoA:acetyl-CoA C-acyltransferase (EC 2.3.1.16, 2.3.1.9), encoded by NC_009089_1_1085 or NC_009089_1_2769.
- CoA + 5-Methyl-3-oxo-4-hexenoyl-CoA <=> H+ + Acetyl-CoA + Dimethylacryloyl-CoA in the cytosol. 3-methylcrotonyl-CoA:acetyl-CoA C-acyltransferase (EC 2.3.1.16, 2.3.1.9), encoded by NC_009089_1_1085 or NC_009089_1_2769.
- ATP + Propionate <=> ADP + Propionyl phosphate in the cytosol. ATP:propanoate phosphotransferase (EC 2.7.2.15, 2.7.2.1), encoded by NC_009089_1_1206 or NC_009089_1_1992.
- CoA + 3alpha,7alpha-Dihydroxy-5beta-24-oxocholestanoyl-CoA => Propionyl-CoA + Chenodeoxyglycocholoyl-CoA in the cytosol. acetyl-CoA C-acyltransferase, putative / 3-ketoacyl-CoA thiolase, putative (EC 2.3.1.16, 2.3.1.9), encoded by NC_009089_1_1085 or NC_009089_1_2769.
- CoA + 3-Oxostearoyl-CoA => H+ + Acetyl-CoA + Palmitoyl-CoA in the cytosol. 3-ketoacyl-CoA thiolase (EC 2.3.1.16, 2.3.1.9), encoded by NC_009089_1_1085 or NC_009089_1_2769.
- 2 NADH + Crotonyl-CoA + 2 Oxidizedferredoxin => 2 NAD + Butyryl-CoA + 2 Reducedferredoxin in the cytosol. Butyryl-CoA dehydrogenase (Etf complex) (EC 1.3.1.109), encoded by NC_009089_1_1081 or NC_009089_1_1082 or NC_009089_1_1203 or NC_009089_1_413 or NC_009089_1_414 or NC_009089_1_820 or NC_009089_1_821.

Subsystem: L-lysine fermentation to acetate and butanoate